Valine, leucine and isoleucine biosynthesis in Gardnerella vaginalis
Subsystem of 2702.337 (emmamglass/Gardnerella_Pangenome), a genome-scale metabolic model of Gardnerella vaginalis. It holds 4 reactions and 3 genes.
The model file names no subsystems; reactions are grouped by the subsystem or pathway that their identifiers have in BiGG, VMH, KEGG or MetaCyc, so a group may be only a fragment of its pathway.
Gene identifiers with a prefix, such as gvh:HMPREF9231_0674, appear to be sequence matches in KEGG and can belong to other species.

1. Acetolactate Synthase, EC 2.2.1.6
   Pyruvate + H+ + 2-Oxobutyrate <=> CO2 + 2-Aceto-2-hydroxybutanoate  (cytosol)
   Genes: gvh:HMPREF9231_0674

2. (S)-2-acetolactate pyruvate-lyase (carboxylating), EC 2.2.1.6, 4.1.3.18
   2 Pyruvate + H+ => CO2 + (2S)-2-hydroxy-2-methyl-3-oxobutanoate  (cytosol)
   Genes: gvh:HMPREF9231_0674

3. (S)-2-Acetolactate methylmutase, EC 1.1.1.86, 5.4.99.3
   (2S)-2-hydroxy-2-methyl-3-oxobutanoate <=> 2-Oxo-3-hydroxyisovalerate  (cytosol)

4. Valine--Pyruvate Aminotransferase, EC 2.6.1.66
   Pyruvate + L-Valine <=> L-Alanine + 3-Methyl-2-oxobutanoate  (cytosol)
   Genes: gvg:HMPREF0421_20798 or gvh:HMPREF9231_0108